A KEGG organism pathway
Organism: Neorhizobium galegae bv. orientalis HAMBI 540 (Prokaryotes > Bacteria > Alphaproteobacteria > Neorhizobium)
Genes are placed on KEGG's reference pathway by orthology. The organism may not use every step.

Reaction sequence 1
(1) beta-D-Glucose 6-phosphate => D-Glucono-1,5-lactone 6-phosphate. beta-D-Glucose 6-phosphate + NADP+ <=> D-Glucono-1,5-lactone 6-phosphate + NADPH + H+ (R02736, EC 1.1.1.363, 1.1.1.49). Catalysed by glucose-6-phosphate 1-dehydrogenase: RG540_CH02220. Alternatively: beta-D-Glucose 6-phosphate + NAD+ <=> D-Glucono-1,5-lactone 6-phosphate + NADH + H+ (R10907, EC 1.1.1.363). Catalysed by glucose-6-phosphate 1-dehydrogenase: RG540_CH02220.
(2) D-Glucono-1,5-lactone 6-phosphate => 6-Phospho-D-gluconate. D-Glucono-1,5-lactone 6-phosphate + H2O <=> 6-Phospho-D-gluconate (R02035, EC 3.1.1.31). Catalysed by 6-phosphogluconolactonase: RG540_CH02210.
(3) 6-Phospho-D-gluconate => D-Ribulose 5-phosphate. 6-Phospho-D-gluconate + NADP+ <=> D-Ribulose 5-phosphate + CO2 + NADPH + H+ (R01528, EC 1.1.1.44). Catalysed by 6-phosphogluconate dehydrogenase: RG540_CH20140. Alternatively: 6-Phospho-D-gluconate + NAD+ <=> D-Ribulose 5-phosphate + CO2 + NADH + H+ (R10221, EC 1.1.1.343). Catalysed by 6-phosphogluconate dehydrogenase: RG540_CH20140.
(4) D-Ribulose 5-phosphate <=> D-Xylulose 5-phosphate (R01529, EC 5.1.3.1). Catalysed by ribulose-phosphate 3-epimerase: RG540_CH17460.
(5) From the product of step 3: D-Ribulose 5-phosphate <=> D-Ribose 5-phosphate. D-Ribose 5-phosphate <=> D-Ribulose 5-phosphate (R01056, EC 5.3.1.6). Catalysed by ribose 5-phosphate isomerase A: RG540_CH16910.
(6) D-Ribose 5-phosphate + D-Xylulose 5-phosphate <=> Sedoheptulose 7-phosphate + D-Glyceraldehyde 3-phosphate. Sedoheptulose 7-phosphate + D-Glyceraldehyde 3-phosphate <=> D-Ribose 5-phosphate + D-Xylulose 5-phosphate (R01641, EC 2.2.1.1). Catalysed by transketolase: RG540_PA04070, RG540_PA04080, RG540_CH30230.
(7) Sedoheptulose 7-phosphate + D-Glyceraldehyde 3-phosphate <=> D-Erythrose 4-phosphate + D-Fructose 6-phosphate (R08575, EC 2.2.1.2). Catalysed by transaldolase: RG540_CH32210.
(8) D-Erythrose 4-phosphate + D-Xylulose 5-phosphate <=> D-Fructose 6-phosphate + D-Glyceraldehyde 3-phosphate. D-Fructose 6-phosphate + D-Glyceraldehyde 3-phosphate <=> D-Erythrose 4-phosphate + D-Xylulose 5-phosphate (R01067, EC 2.2.1.1). Catalysed by transketolase: RG540_PA04070, RG540_PA04080, RG540_CH30230.
(9) D-Fructose 6-phosphate <=> alpha-D-Glucose 6-phosphate. alpha-D-Glucose 6-phosphate <=> D-Fructose 6-phosphate (R13199, EC 5.3.1.9). Catalysed by glucose-6-phosphate isomerase: RG540_CH00850.
(10) alpha-D-Glucose 6-phosphate <=> beta-D-Glucose 6-phosphate (R02739, EC 5.3.1.9). Catalysed by glucose-6-phosphate isomerase: RG540_CH00850.

Reaction sequence 2
(1) beta-D-Glucose 6-phosphate => D-Glucono-1,5-lactone 6-phosphate. Reaction R02736 (RG540_CH02220), as in step 1 of reaction sequence 1.
(2) D-Glucono-1,5-lactone 6-phosphate => 6-Phospho-D-gluconate. Reaction R02035 (RG540_CH02210), as in step 2 of reaction sequence 1.
(3) 6-Phospho-D-gluconate => 2-Dehydro-3-deoxy-6-phospho-D-gluconate. 6-Phospho-D-gluconate <=> 2-Dehydro-3-deoxy-6-phospho-D-gluconate + H2O (R02036, EC 4.2.1.12). Catalysed by phosphogluconate dehydratase: RG540_CH02200.
(4) 2-Dehydro-3-deoxy-6-phospho-D-gluconate <=> D-Glyceraldehyde 3-phosphate + Pyruvate (R05605, EC 4.1.2.14). Catalysed by 2-dehydro-3-deoxyphosphogluconate aldolase / (4S)-4-hydroxy-2-oxoglutarate aldolase: RG540_CH31810.

Further reactions
D-Fructose 1,6-bisphosphate <=> D-Glyceraldehyde 3-phosphate. D-Fructose 1,6-bisphosphate <=> Glycerone phosphate + D-Glyceraldehyde 3-phosphate (R01068, EC 4.1.2.13). Catalysed by fructose-bisphosphate aldolase, class I: RG540_CH30280.
D-Ribose 5-phosphate <=> 5-Phospho-alpha-D-ribose 1-diphosphate. ATP + D-Ribose 5-phosphate <=> AMP + 5-Phospho-alpha-D-ribose 1-diphosphate (R01049, EC 2.7.6.1). Catalysed by ribose-phosphate pyrophosphokinase: RG540_CH25110.
2-Dehydro-3-deoxy-D-gluconate => 2-Dehydro-3-deoxy-6-phospho-D-gluconate. ATP + 2-Dehydro-3-deoxy-D-gluconate <=> ADP + 2-Dehydro-3-deoxy-6-phospho-D-gluconate (R01541, EC 2.7.1.45). Catalysed by 2-dehydro-3-deoxygluconokinase: RG540_CH26120.
D-Xylulose 5-phosphate => D-Glyceraldehyde 3-phosphate. D-Xylulose 5-phosphate + Orthophosphate <=> Acetyl phosphate + D-Glyceraldehyde 3-phosphate + H2O (R01621, EC 4.1.2.9). Catalysed by xylulose-5-phosphate/fructose-6-phosphate phosphoketolase: RG540_CH02790.
D-Fructose 6-phosphate <=> D-Fructose 1,6-bisphosphate. Diphosphate + D-Fructose 6-phosphate <=> Orthophosphate + D-Fructose 1,6-bisphosphate (R00764, EC 2.7.1.90). Catalysed by diphosphate-dependent phosphofructokinase: RG540_CH21980.
alpha-D-Glucose 6-phosphate <=> beta-D-Fructose 6-phosphate (R02740, EC 5.3.1.9). Catalysed by glucose-6-phosphate isomerase: RG540_CH00850.
D-Gluconic acid => 6-Phospho-D-gluconate. ATP + D-Gluconic acid <=> ADP + 6-Phospho-D-gluconate (R01737, EC 2.7.1.12). Catalysed by gluconokinase: RG540_CH02630, RG540_CH26580.
D-Gluconic acid => 2-Keto-D-gluconic acid. D-Gluconic acid + FAD <=> 2-Keto-D-gluconic acid + FADH2 (R01741, EC 1.1.99.3). Catalysed by gluconate 2-dehydrogenase alpha chain: RG540_PA01710; gluconate 2-dehydrogenase gamma chain: RG540_PA01700.
D-Glycerate => 2-Phospho-D-glycerate. D-Glycerate + ATP <=> 2-Phospho-D-glycerate + ADP (R08572, EC 2.7.1.165). Catalysed by glycerate 2-kinase: RG540_PA00700.
D-Glucose => D-Glucono-1,5-lactone. D-Glucose + Quinone <=> D-Glucono-1,5-lactone + Hydroquinone (R00305, EC 1.1.5.9). Catalysed by glucose dehydrogenase: RG540_PA11770.
D-Glucono-1,5-lactone => D-Gluconic acid. D-Glucono-1,5-lactone + H2O <=> D-Gluconic acid (R01519, EC 3.1.1.17). Catalysed by gluconolactonase: RG540_PA08060, RG540_PA13970.
D-Ribose <=> D-Ribose 5-phosphate. ATP + D-Ribose <=> ADP + D-Ribose 5-phosphate (R01051, EC 2.7.1.15). Catalysed by ribokinase: RG540_PA02700, RG540_PA02760, RG540_CH00510.
alpha-D-Ribose 1-phosphate <=> D-Ribose 5-phosphate (R01057, EC 5.4.2.2, 5.4.2.7). Catalysed by phosphoglucomutase: RG540_CH31230; phosphopentomutase: RG540_CH43780, RG540_PA06290.
2-Deoxy-D-ribose 1-phosphate <=> 2-Deoxy-D-ribose 5-phosphate (R02749, EC 5.4.2.7). Catalysed by phosphopentomutase: RG540_CH43780, RG540_PA06290.
2-Deoxy-D-ribose 5-phosphate <=> D-Glyceraldehyde 3-phosphate. 2-Deoxy-D-ribose 5-phosphate <=> D-Glyceraldehyde 3-phosphate + Acetaldehyde (R01066, EC 4.1.2.4). Catalysed by deoxyribose-phosphate aldolase: RG540_CH43730.
Deoxyribose <=> 2-Deoxy-D-ribose 5-phosphate. 2-Deoxy-D-ribose 5-phosphate + ADP <=> Deoxyribose + ATP (R02750, EC 2.7.1.15). Catalysed by ribokinase: RG540_PA02700, RG540_PA02760, RG540_CH00510.
D-Glucose => D-Glucono-1,5-lactone. D-Glucose + Ubiquinone <=> D-Glucono-1,5-lactone + Ubiquinol (R06620, EC 1.1.5.2). Catalysed by quinoprotein glucose dehydrogenase: RG540_CH33040.
D-Ribose 1,5-bisphosphate => 5-Phospho-alpha-D-ribose 1-diphosphate. D-Ribose 1,5-bisphosphate + ATP <=> 5-Phospho-alpha-D-ribose 1-diphosphate + ADP (R06836, EC 2.7.4.23). Catalysed by ribose 1,5-bisphosphokinase: phnN (RG540_CH43220).
D-Glucosaminate-6-phosphate => 2-Dehydro-3-deoxy-6-phospho-D-gluconate. D-Glucosaminate-6-phosphate <=> 2-Dehydro-3-deoxy-6-phospho-D-gluconate + Ammonia (R10408, EC 4.3.1.29). Catalysed by D-glucosaminate-6-phosphate ammonia-lyase: RG540_CH34880.

This pathway is Pentose phosphate pathway - Neorhizobium galegae bv. orientalis HAMBI 540.
KEGG pathway ngg00030
Class: Metabolism > Carbohydrate metabolism

Modules complete in this genome
Pentose phosphate pathway (Pentose phosphate cycle) (M00004)
PRPP biosynthesis, ribose-5P => PRPP (M00005)
Pentose phosphate pathway, oxidative phase, glucose-6P => ribulose-5P (M00006)
Pentose phosphate pathway, non-oxidative phase, fructose-6P => ribose-5P (M00007)
Entner-Doudoroff pathway, glucose-6P => glyceraldehyde-3P + pyruvate (M00008)
